Biosynthesis of vancomycin group antibiotics in Enterococcus hirae (strain ATCC 9790 / DSM 20160 / JCM 8729 / LMG 6399 / NBRC 3181 / NCIMB 6459 / NCDO 1258)
Subsystem of Path2Models BMID000000142748, a genome-scale metabolic model of Enterococcus hirae (strain ATCC 9790 / DSM 20160 / JCM 8729 / LMG 6399 / NBRC 3181 / NCIMB 6459 / NCDO 1258). It holds 1 reaction and 1 gene.
The model assigns no subsystems; reactions are grouped by the KEGG pathway of their KEGG reaction, so a group may be only a fragment of its pathway. Arrows are two-way because the pipeline did not curate directions.

- H2O + dTDP-4-dehydro-6-deoxy-alpha-D-glucose <-> dTDP-alpha-D-glucose in the intracellular. dTDPglucose 4,6-hydro-lyase (EC 4.2.1.46), encoded by EHR_00185.